bin53.mdl (vicru93/Community-scale-metabolic-modelling-in-AD): Valine, leucine and isoleucine biosynthesis
Organism: an organism or community that the file does not name
13 reactions and 24 genes.
The model file names no subsystems; reactions are grouped by the subsystem or pathway that their identifiers have in BiGG, VMH, KEGG or MetaCyc, so a group may be only a fragment of its pathway.

- NADP + 2,3-Dihydroxy-3-methylvalerate ⇌ NADPH + H+ + (R)-3-Hydroxy-3-methyl-2-oxopentanoate in the cytosol. (R)-2,3-Dihydroxy-3-methylpentanoate:NADP+ oxidoreductase (isomerizing) (EC 1.1.1.86), encoded by (bin53.fa_assembly.RAST.CDS.348 and bin53.fa_assembly.RAST.CDS.1531) or (bin53.fa_assembly.RAST.CDS.1531_mRNA and bin53.fa_assembly.RAST.CDS.348_mRNA and bin53.fa_assembly.RAST.CDS.348 and bin53.fa_assembly.RAST.CDS.1531).
- 2-Aceto-2-hydroxybutanoate ⇌ (R)-3-Hydroxy-3-methyl-2-oxopentanoate in the cytosol. (S)-2-Aceto-2-hydroxybutanoate:NADP+ oxidoreductase (isomerizing) (EC 1.1.1.86, 5.4.99.3), encoded by (bin53.fa_assembly.RAST.CDS.348 and bin53.fa_assembly.RAST.CDS.1531) or (bin53.fa_assembly.RAST.CDS.1531_mRNA and bin53.fa_assembly.RAST.CDS.348_mRNA and bin53.fa_assembly.RAST.CDS.348 and bin53.fa_assembly.RAST.CDS.1531).
- 3-Isopropylmalate ⇌ H2O + 2-Isopropylmaleate in the cytosol. 3-Isopropylmalate hydro-lyase (EC 4.2.1.33), encoded by bin53.fa_assembly.RAST.CDS.975_mRNA and bin53.fa_assembly.RAST.CDS.976_mRNA and bin53.fa_assembly.RAST.CDS.976 and bin53.fa_assembly.RAST.CDS.975.
- 2-Isopropylmalate ⇌ H2O + 2-Isopropylmaleate in the cytosol. 2-Isopropylmalate hydro-lyase (EC 4.2.1.33), encoded by (bin53.fa_assembly.RAST.CDS.975_mRNA and bin53.fa_assembly.RAST.CDS.975) or (bin53.fa_assembly.RAST.CDS.976_mRNA and bin53.fa_assembly.RAST.CDS.976).
- NAD + 3-Isopropylmalate ⇌ NADH + H+ + 2-isopropyl-3-oxosuccinate in the cytosol. 3-Isopropylmalate:NAD+ oxidoreductase (EC 1.1.1.85), encoded by bin53.fa_assembly.RAST.CDS.974 and bin53.fa_assembly.RAST.CDS.974_mRNA.
- H+ + 2-isopropyl-3-oxosuccinate → CO2 + 4MOP in the cytosol. 2-Oxo-4-methyl-3-carboxypentanoate decarboxylation, no gene assigned.
- 2,3-Dihydroxy-3-methylvalerate → H2O + 3MOP in the cytosol. (R)-2,3-Dihydroxy-3-methylpentanoate hydro-lyase (EC 4.2.1.9), encoded by bin53.fa_assembly.RAST.CDS.347 and bin53.fa_assembly.RAST.CDS.347_mRNA and bin53.fa_assembly.RAST.CDS.422_mRNA and bin53.fa_assembly.RAST.CDS.1610_mRNA and bin53.fa_assembly.RAST.CDS.422 and bin53.fa_assembly.RAST.CDS.1610.
- NADH + CO2 + 2-Oxobutyrate ⇌ NAD + D-erythro-3-Methylmalate in the cytosol. (2R,3S)-3-methylmalate:NAD+ oxidoreductase (EC 1.1.1.85), encoded by bin53.fa_assembly.RAST.CDS.974 and bin53.fa_assembly.RAST.CDS.974_mRNA.
- NADP + 2,3-Dihydroxy-isovalerate ⇌ NADPH + H+ + 2-Oxo-3-hydroxyisovalerate in the cytosol. (R)-2,3-Dihydroxy-3-methylbutanoate:NADP+ oxidoreductase (isomerizing) (EC 1.1.1.86), encoded by (bin53.fa_assembly.RAST.CDS.348 and bin53.fa_assembly.RAST.CDS.1531) or (bin53.fa_assembly.RAST.CDS.1531_mRNA and bin53.fa_assembly.RAST.CDS.348_mRNA and bin53.fa_assembly.RAST.CDS.348 and bin53.fa_assembly.RAST.CDS.1531).
- Pyruvate + H+ + 2-Oxobutyrate → CO2 + 2-Aceto-2-hydroxybutanoate in the cytosol. pyruvate:2-oxobutanoate acetaldehydetransferase (decarboxylating) (EC 2.2.1.6), encoded by bin53.fa_assembly.RAST.CDS.350_mRNA and bin53.fa_assembly.RAST.CDS.349 and bin53.fa_assembly.RAST.CDS.350 and bin53.fa_assembly.RAST.CDS.349_mRNA.
- 2 Pyruvate + H+ → CO2 + (2S)-2-hydroxy-2-methyl-3-oxobutanoate in the cytosol. pyruvate:pyruvate acetaldehydetransferase (decarboxylating) (EC 2.2.1.6, 4.1.3.18), encoded by bin53.fa_assembly.RAST.CDS.350_mRNA and bin53.fa_assembly.RAST.CDS.349 and bin53.fa_assembly.RAST.CDS.350 and bin53.fa_assembly.RAST.CDS.349_mRNA.
- (2R)-2,3-dihydroxy-3-methylbutanoate → H2O + 3-Methyl-2-oxobutanoate in the cytosol. (R)-2,3-Dihydroxy-3-methylbutanoate hydro-lyase (EC 4.2.1.9), encoded by bin53.fa_assembly.RAST.CDS.347 and bin53.fa_assembly.RAST.CDS.347_mRNA and bin53.fa_assembly.RAST.CDS.422_mRNA and bin53.fa_assembly.RAST.CDS.1610_mRNA and bin53.fa_assembly.RAST.CDS.422 and bin53.fa_assembly.RAST.CDS.1610.
- H2O + Acetyl-CoA + 3-Methyl-2-oxobutanoate → CoA + H+ + 2-Isopropylmalate in the cytosol. acetyl-CoA:3-methyl-2-oxobutanoate C-acetyltransferase (thioester-hydrolysing, carboxymethyl-forming) (EC 2.3.3.13, 4.1.3.12), encoded by bin53.fa_assembly.RAST.CDS.977 and bin53.fa_assembly.RAST.CDS.977_mRNA and bin53.fa_assembly.RAST.CDS.1220 and bin53.fa_assembly.RAST.CDS.1220_mRNA.